# Folate transport and metabolism - Nostoc sp. PCC 7107
KEGG pathway nos04981
Organism: Nostoc sp. PCC 7107 (Prokaryotes > Bacteria > Cyanobacteriota > Nostoc)
Derived from the reference map by orthology, which does not show that the pathway is active here.
Class: Organismal Systems > Digestive system

[Genes]
Nos7107_5001: 5-formyltetrahydrofolate cyclo-ligase [K01934; EC 6.3.3.2]
Nos7107_2021: serine hydroxymethyltransferase [K00600; EC 2.1.2.1]
Nos7107_1850: methionine synthase (B12-dependent) [K00548; EC 2.1.1.13]
